A KEGG organism pathway
Organism: Wolbachia endosymbiont of Listronotus oregonensis (Prokaryotes > Bacteria > Alphaproteobacteria > Wolbachia)
The steps and any description are KEGG's general ones. This genome's genes are matched to them by orthology.

[Genes]
- NMD99_03190: GTP cyclohydrolase II [K01497; EC 3.5.4.25]
- secE (NMD99_01530): preprotein translocase subunit SecE [K03073]
- secG (NMD99_00120): preprotein translocase subunit SecG [K03075]
- secG (NMD99_00175): preprotein translocase subunit SecG [K03075]
- secG (NMD99_07865): preprotein translocase subunit SecG [K03075]
- secY (NMD99_02455): preprotein translocase subunit SecY [K03076]
- yajC (NMD99_01770): preprotein translocase subunit YajC [K03210]
- ftsY (NMD99_06665): signal recognition particle-docking protein FtsY [K03110]
- secB (NMD99_02275): protein-export chaperone SecB [K03071]
- ffh (NMD99_07610): signal recognition particle protein [K03106; EC 3.6.5.4]

Name of this pathway: Quorum sensing - Wolbachia endosymbiont of Listronotus oregonensis
KEGG pathway welo02024
Class: Cellular Processes > Cellular community - prokaryotes
